GCA_000020225.1 (dienerlab/2026_strain_course): L-valine degradation II
Organism: an organism or community that the file does not name
4 reactions and 3 genes.

- NAD + Glycerol <=> H+ + NADH + D-Glyceraldehyde in the cytosol. Glycerol:NAD+ oxidoreductase (EC 1.1.1.21), encoded by CP001071_1_1529 or CP001071_1_1785 or CP001071_1_1809. KEGG R01036; MetaNetX MNXR95709.
- 2-Oxoglutarate + L-Leucine <=> L-Glutamate + 4MOP in the cytosol. L-Leucine:2-oxoglutarate aminotransferase (EC 2.6.1.42), no gene assigned. KEGG R01090; MetaNetX MNXR96229.
- 2-Oxoglutarate + L-Valine <=> L-Glutamate + 3-Methyl-2-oxobutanoate in the cytosol. L-Valine:2-oxoglutarate aminotransferase (EC 2.6.1.42), no gene assigned. KEGG R01214; MetaNetX MNXR96230.
- 2-Oxoglutarate + L-Isoleucine <=> L-Glutamate + 3MOP in the cytosol. L-Isoleucine:2-oxoglutarate aminotransferase (EC 2.6.1.42), no gene assigned. KEGG R02199; MetaNetX MNXR96228.